# Tryptophan metabolism - Cutibacterium acnes 6609
KEGG pathway pcn00380
Organism: Cutibacterium acnes 6609 (Prokaryotes > Bacteria > Actinomycetota > Cutibacterium)
Genes are placed on KEGG's reference pathway by orthology. The organism may not use every step.
Class: Metabolism > Amino acid metabolism

[Reactions]
* L-Tryptophan => Indole. L-Tryptophan + H2O <=> Indole + Pyruvate + Ammonia (R00673, EC 4.1.99.1). Catalysed by tryptophanase: tnaA (TIB1ST10_05480).
* 3-Hydroxyanthranilate => Cinnavalininate. 2 3-Hydroxyanthranilate + 4 Oxygen <=> Cinnavalininate + 2 Superoxide + 2 Hydrogen peroxide + 2 H+ (R02670, EC 1.11.1.6). Catalysed by catalase: TIB1ST10_00500.
* (Indol-3-yl)acetamide => Indole-3-acetate. (Indol-3-yl)acetamide + H2O <=> Indole-3-acetate + Ammonia (R03096, EC 3.5.1.4). Catalysed by amidase: TIB1ST10_10440.
* 3-Hydroxykynurenamine => 4,8-Dihydroxyquinoline. 3-Hydroxykynurenamine + Oxygen <=> 4,8-Dihydroxyquinoline + Ammonia + Hydrogen peroxide (R04907, EC 1.4.3.4). Catalysed by monoamine oxidase: TIB1ST10_01305.
* 2-Oxoadipate => Glutaryl-CoA. 2-Oxoadipate + CoA + NAD+ <=> Glutaryl-CoA + CO2 + NADH + H+ (R01933, EC 1.2.1.-). Catalysed by dihydrolipoyl dehydrogenase: TIB1ST10_06295.
* 5-Hydroxykynurenamine => 4,6-Dihydroxyquinoline. 5-Hydroxykynurenamine + H2O + Oxygen <=> 4,6-Dihydroxyquinoline + Ammonia + Hydrogen peroxide + H2O (R04908, EC 1.4.3.4). Catalysed by monoamine oxidase: TIB1ST10_01305.
* Serotonin => 5-Hydroxyindoleacetaldehyde. Serotonin + H2O + Oxygen <=> 5-Hydroxyindoleacetaldehyde + Ammonia + Hydrogen peroxide (R02908, EC 1.4.3.4). Catalysed by monoamine oxidase: TIB1ST10_01305.
* Tryptamine => Indole-3-acetaldehyde. Tryptamine + H2O + Oxygen <=> Indole-3-acetaldehyde + Ammonia + Hydrogen peroxide (R02173, EC 1.4.3.4). Catalysed by monoamine oxidase: TIB1ST10_01305.
